One subsystem of Pseudomonas_E_iridis_S13_bc10_testmultiplegenomes (TheMEMOLab/SalmonMicrobialGenomeAtlas_SMGA), a genome-scale metabolic model of an organism or community that the file does not name: 7 reactions and 6 genes.

1. L-Arabinono-1,4-lactone lactonohydrolase
   L-Arabinono-1,4-lactone + H2O ⇌ L-Arabinonate + H+  (cytosol)
   Genes: Pseudomonas_E_iridis_S13_bc10__testmultiplegenomes.RAST.CDS.347

2. L-Arabinonate hydro-lyase
   L-Arabinonate ⇌ 2-Dehydro-3-deoxy-L-pentonate + H2O  (cytosol)
   Genes: Pseudomonas_E_iridis_S13_bc10__testmultiplegenomes.RAST.CDS.1143

3. 2,5-diketo-D-gluconate reductase (NADPH)
   2,5-diketo-D-gluconate + H+ + NADPH ⇌ 5-Dehydro-D-gluconate + NADP+  (cytosol)
   Genes: Pseudomonas_E_iridis_S13_bc10__testmultiplegenomes.RAST.CDS.3515

4. galactarate dehydratase, EC 4.2.1.42
   D-Galactarate → 5-Dehydro-4-deoxy-D-glucarate + H2O  (cytosol)
   Genes: Pseudomonas_E_iridis_S13_bc10__testmultiplegenomes.RAST.CDS.3626

5. 5-Dehydro-4-deoxy-D-glucarate hydro-lyase (decarboxylating), irreversible
   5-Dehydro-4-deoxy-D-glucarate + H+ → 2,5-Dioxopentanoate + CO2 + H2O  (cytosol)
   Genes: Pseudomonas_E_iridis_S13_bc10__testmultiplegenomes.RAST.CDS.3629

6. glucarate dehydratase, EC 4.2.1.40
   D-glucarate(2-) → 5-Dehydro-4-deoxy-D-glucarate + H2O  (cytosol)
   Genes: Pseudomonas_E_iridis_S13_bc10__testmultiplegenomes.RAST.CDS.764

7. D-glucarate hydro-lyase
   D-glucarate(2-) → 2-Dehydro-3-deoxy-D-glucarate + H2O  (cytosol)
   Genes: Pseudomonas_E_iridis_S13_bc10__testmultiplegenomes.RAST.CDS.764

Subsystem: Ascorbate and aldarate metabolism